One subsystem of AGORA 1.03 Neisseria macacae ATCC 33926, a genome-scale metabolic model of Neisseria macacae ATCC 33926: 11 reactions and 21 genes.

- 2 ATP + L-glutamine + Water + Bicarbonate => 2 ADP + Carbamoyl phosphate + L-glutamate(1-) + 2 proton + hydrogenphosphate in the cytosol. Carbamoyl-Phosphate Synthase (Glutamine-Hydrolysing) (EC 6.3.5.5), encoded by g.28897.CDS.923.
- L-aspartate(1-) + Carbamoyl phosphate => N-Carbamoyl-L-aspartate + proton + hydrogenphosphate in the cytosol. aspartate carbamoyltransferase (EC 2.1.3.2), encoded by g.28897.CDS.2516 or g.28897.CDS.2415.
- (S)-dihydroorotate + Water <=> N-Carbamoyl-L-aspartate + proton in the cytosol. Dihydroorotase (EC 3.5.2.3), encoded by g.28897.CDS.1375.
- ATP + L-glutamine + Water + UTP => ADP + CTP + L-glutamate(1-) + 2 proton + hydrogenphosphate in the cytosol. CTP Synthase (Glutamine) (EC 6.3.4.2), encoded by g.28897.CDS.923 or g.28897.CDS.324.
- (S)-dihydroorotate + Ubiquinone-8 => Orotate + Ubiquinol-8 in the cytosol. dihydoorotic acid dehydrogenase (quinone8), encoded by (unknown gene and g.28897.CDS.1247) or (g.28897.CDS.1855 or g.28897.CDS.887).
- Orotate + 5-Phospho-alpha-D-ribose 1-diphosphate => Orotidine 5-phosphate + Diphosphate in the cytosol. Orotidine-5-phosphate pyrophosphate phosphoribosyltransferase, encoded by g.28897.CDS.509 or g.28897.CDS.2169.
- proton + Orotidine 5-phosphate => carbon dioxide + UMP in the cytosol. Orotidine-5-Phosphate Decarboxylase (EC 4.1.1.23), encoded by g.28897.CDS.308.
- (S)-dihydroorotate + Menaquinone 8 => Menaquinol 8 + Orotate in the cytosol. dihydroorotic acid (menaquinone-8), encoded by (g.28897.CDS.1247 and unknown gene) or (g.28897.CDS.887 or g.28897.CDS.1855).
- GTP + Thymidine => dTMP + GDP + proton in the cytosol. thymidine kinase GTPThymidine, no gene assigned.
- ATP + Uridine => ADP + proton + UMP in the cytosol. Uridine Kinase (ATP:Uridine) (EC 2.7.1.213, 2.7.1.48), no gene assigned.
- alpha-D-Ribose 5-phosphate + uracil <=> Water + Pseudouridine 5-phosphate in the cytosol. yUMP synthetase, encoded by (g.28897.CDS.1420 and (g.28897.CDS.820 or g.28897.CDS.225 or g.28897.CDS.1525)) or (g.28897.CDS.1529 and g.28897.CDS.1974 and g.28897.CDS.2759 and g.28897.CDS.1351 and unknown gene and (g.28897.CDS.2025 or g.28897.CDS.947)).

Subsystem: Pyrimidine synthesis